Glycerolipid metabolism in an organism or community that the file does not name (part 1 of 3)
Subsystem of workspaceFinalTests12thSep (franciscozorrilla/Chalmers-iGEM2018), a genome-scale metabolic model of an organism or community that the file does not name. It holds 253 reactions and 37 genes.

1. aldehyde dehydrogenase (2-methylbutanol, NADP), EC 1.1.1.-, 1.1.1.2
   2-methylbutanal + H+ + NADPH → 2-methylbutanol + NADP(+)  (system)
   Genes: KQC41035.1 or KQC42065.1 or KQC44632.1 or KQC45188.1 or KQC45555.1
   Note: Reaction included by getModelFromHomology

2. aldehyde dehydrogenase (acetaldehyde, NADP), EC 1.2.1.4, 1.2.1.5
   acetaldehyde + H2O + NADP(+) → acetate + 2 H+ + NADPH  (system)
   Genes: KQC40567.1 or KQC40810.1 or KQC41919.1 or KQC41920.1 or KQC44387.1
   Note: Reaction included by getModelFromHomology

3. aldehyde dehydrogenase (indole-3-acetaldehyde, NADP), EC 1.2.1.4, 1.2.1.5
   H2O + indol-3-ylacetaldehyde + NADP(+) → 2 H+ + indole-3-acetate + NADPH  (system)
   Genes: KQC40567.1 or KQC40810.1 or KQC41919.1 or KQC41920.1 or KQC44387.1
   Note: Reaction included by getModelFromHomology

4. glycerol dehydrogenase (NADP-dependent), EC 1.1.1.156
   glycerol + NADP(+) → glycerone + H+ + NADPH  (system)
   Genes: KQC41035.1 or KQC42888.1 or KQC44632.1 or KQC45555.1
   Note: Reaction included by getModelFromHomology

5. dihydroxyacetone kinase, EC 2.7.1.28, 2.7.1.29
   ATP + glycerone → ADP + dihydroxyacetone phosphate + H+  (system)
   Genes: KQC41704.1 or KQC43163.1
   Note: Reaction included by getModelFromHomology

6. dihydroxyacetone phosphate acyltransferase (16:0), ER membrane, EC 2.3.1.15, 2.3.1.42
   dihydroxyacetone phosphate + palmitoyl-CoA → CoA + acylglycerone phosphate (16:0)  (system)
   Genes: KQC42568.1 or KQC45408.1 or KQC45409.1
   Note: Reaction included by getModelFromHomology

7. dihydroxyacetone phosphate acyltransferase (16:1), ER membrane, EC 2.3.1.15, 2.3.1.42
   dihydroxyacetone phosphate + palmitoleoyl-CoA(4-) → CoA + acylglycerone phosphate (16:1)  (system)
   Genes: KQC42568.1 or KQC45408.1 or KQC45409.1
   Note: Reaction included by getModelFromHomology

8. dihydroxyacetone phosphate acyltransferase (18:0), ER membrane, EC 2.3.1.15, 2.3.1.42
   dihydroxyacetone phosphate + stearoyl-CoA → CoA + acylglycerone phosphate (18:0)  (system)
   Genes: KQC42568.1 or KQC45408.1
   Note: Reaction included by getModelFromHomology

9. dihydroxyacetone phosphate acyltransferase (18:1), ER membrane, EC 2.3.1.15, 2.3.1.42
   dihydroxyacetone phosphate + oleoyl-CoA → CoA + acylglycerone phosphate (18:1)  (system)
   Genes: KQC42568.1 or KQC45408.1
   Note: Reaction included by getModelFromHomology

10. aldehyde dehydrogenase (2-phenylethanol, NADP), EC 1.1.1.2
   H+ + NADPH + phenylacetaldehyde → 2-phenylethanol + NADP(+)  (system)
   Genes: KQC42065.1 or KQC45188.1
   Note: Reaction included by getModelFromHomology

11. aldehyde dehydrogenase (acetylaldehyde, NAD), EC 1.2.1.5
   acetaldehyde + H2O + NAD → acetate + 2 H+ + NADH  (system)
   Genes: KQC40567.1 or KQC40810.1 or KQC41919.1 or KQC41920.1 or KQC44387.1
   Note: Reaction included by getModelFromHomology

12. aldehyde dehydrogenase (indole-3-acetaldehyde, NAD), EC 1.2.1.5
   H2O + indol-3-ylacetaldehyde + NAD → 2 H+ + indole-3-acetate + NADH  (system)
   Genes: KQC40567.1 or KQC40810.1 or KQC41919.1 or KQC41920.1 or KQC44387.1
   Note: Reaction included by getModelFromHomology

13. aldehyde dehydrogenase (isoamyl alcohol, NADP), EC 1.1.1.2
   3-methylbutanal + H+ + NADPH → isoamylol + NADP(+)  (system)
   Genes: KQC42065.1 or KQC45188.1
   Note: Reaction included by getModelFromHomology

14. aldehyde dehydrogenase (isobutyl alcohol, NADP), EC 1.1.1.2
   H+ + isobutyraldehyde + NADPH → isobutanol + NADP(+)  (system)
   Genes: KQC42065.1 or KQC45188.1
   Note: Reaction included by getModelFromHomology

15. Aminobutyraldehyde dehydrogenase, EC 1.2.1.5
   4-aminobutanal + H2O + NAD → gamma-aminobutyrate + 2 H+ + NADH  (system)
   Genes: KQC40567.1 or KQC40810.1 or KQC41919.1 or KQC41920.1 or KQC44387.1
   Note: Reaction included by getModelFromHomology

16. DGPP phosphatase (1-16:0, 2-16:1), vacuolar membrane, EC 3.1.3.-, 3.1.3.4, 3.1.3.81
   H2O + 1,2-diacylglycerol 3-diphosphate (1-16:0, 2-16:1) → H+ + phosphate + phosphatidate (1-16:0, 2-16:1)  (system)
   Genes: KQC44507.1 or KQC44708.1
   Note: Reaction included by getModelFromHomology

17. PA phosphatase (1-16:0, 2-16:1), ER membrane, EC 3.1.3.-, 3.1.3.4, 3.1.3.81
   H2O + phosphatidate (1-16:0, 2-16:1) → phosphate + diglyceride (1-16:0, 2-16:1)  (system)
   Genes: KQC41915.1 or KQC44507.1 or KQC44708.1
   Note: Reaction included by getModelFromHomology

18. diacylglycerol acyltransferase (1-16:0, 2-16:1, 3-16:0), ER membrane, EC 2.3.1.20, 2.3.1.22, 2.3.1.26
   palmitoyl-CoA + diglyceride (1-16:0, 2-16:1) → CoA + triglyceride (1-16:0, 2-16:1, 3-16:0)  (system)
   Genes: KQC40924.1 or KQC41335.1 or KQC45231.1
   Note: Reaction included by getModelFromHomology

19. TAG lipase (1-16:0, 2-16:1, 3-16:0), lipid particle, EC 3.1.1.-, 3.1.1.3
   H2O + triglyceride (1-16:0, 2-16:1, 3-16:0) → H+ + palmitate + diglyceride (1-16:0, 2-16:1)  (system)
   Genes: KQC41069.1 or KQC42058.1 or KQC42546.1 or KQC45218.1 or KQC45605.1
   Note: Reaction included by getModelFromHomology

20. diacylglycerol acyltransferase (1-16:0, 2-16:1, 3-16:1), ER membrane, EC 2.3.1.20, 2.3.1.22, 2.3.1.26
   palmitoleoyl-CoA(4-) + diglyceride (1-16:0, 2-16:1) → CoA + triglyceride (1-16:0, 2-16:1, 3-16:1)  (system)
   Genes: KQC40924.1 or KQC41335.1 or KQC45231.1
   Note: Reaction included by getModelFromHomology

21. PE (1-16:0, 2-16:1) diacylglycerol (1-16:0, 2-16:1) acyltransferase, ER membrane, EC 2.3.1.158
   diglyceride (1-16:0, 2-16:1) + phosphatidylethanolamine (1-16:0, 2-16:1) ⇌ triglyceride (1-16:0, 2-16:1, 3-16:1) + 1-acylglycerophosphoethanolamine (16:0)  (system)
   Genes: KQC41346.1
   Note: Reaction included by getModelFromHomology

22. PE (1-16:1, 2-16:1) diacylglycerol (1-16:0, 2-16:1) acyltransferase, ER membrane, EC 2.3.1.158
   diglyceride (1-16:0, 2-16:1) + phosphatidylethanolamine (1-16:1, 2-16:1) ⇌ triglyceride (1-16:0, 2-16:1, 3-16:1) + 1-acylglycerophosphoethanolamine (16:1)  (system)
   Genes: KQC41346.1
   Note: Reaction included by getModelFromHomology

23. PE (1-18:0, 2-16:1) diacylglycerol (1-16:0, 2-16:1) acyltransferase, ER membrane, EC 2.3.1.158
   diglyceride (1-16:0, 2-16:1) + phosphatidylethanolamine (1-18:0, 2-16:1) ⇌ triglyceride (1-16:0, 2-16:1, 3-16:1) + 1-acylglycerophosphoethanolamine (18:0)  (system)
   Genes: KQC41346.1
   Note: Reaction included by getModelFromHomology

24. PE (1-18:1, 2-16:1) diacylglycerol (1-16:0, 2-16:1) acyltransferase, ER membrane, EC 2.3.1.158
   diglyceride (1-16:0, 2-16:1) + phosphatidylethanolamine (1-18:1, 2-16:1) ⇌ triglyceride (1-16:0, 2-16:1, 3-16:1) + 1-acylglycerophosphoethanolamine (18:1)  (system)
   Genes: KQC41346.1
   Note: Reaction included by getModelFromHomology

25. PC (1-16:0, 2-16:1) diacylglycerol (1-16:0, 2-16:1) acyltransferase, ER membrane, EC 2.3.1.158
   diglyceride (1-16:0, 2-16:1) + phosphatidylcholine (1-16:0, 2-16:1) ⇌ triglyceride (1-16:0, 2-16:1, 3-16:1) + 1-acylglycerophosphocholine (16:0)  (system)
   Genes: KQC41346.1
   Note: Reaction included by getModelFromHomology

26. PC (1-16:1, 2-16:1) diacylglycerol (1-16:0, 2-16:1) acyltransferase, ER membrane, EC 2.3.1.158
   diglyceride (1-16:0, 2-16:1) + phosphatidylcholine (1-16:1, 2-16:1) ⇌ triglyceride (1-16:0, 2-16:1, 3-16:1) + 1-acylglycerophosphocholine (16:1)  (system)
   Genes: KQC41346.1
   Note: Reaction included by getModelFromHomology

27. PC (1-18:0, 2-16:1) diacylglycerol (1-16:0, 2-16:1) acyltransferase, ER membrane, EC 2.3.1.158
   diglyceride (1-16:0, 2-16:1) + phosphatidylcholine (1-18:0, 2-16:1) ⇌ triglyceride (1-16:0, 2-16:1, 3-16:1) + 1-acylglycerophosphocholine (18:0)  (system)
   Genes: KQC41346.1
   Note: Reaction included by getModelFromHomology

28. PC (1-18:1, 2-16:1) diacylglycerol (1-16:0, 2-16:1) acyltransferase, ER membrane, EC 2.3.1.158
   diglyceride (1-16:0, 2-16:1) + phosphatidylcholine (1-18:1, 2-16:1) ⇌ triglyceride (1-16:0, 2-16:1, 3-16:1) + 1-acylglycerophosphocholine (18:1)  (system)
   Genes: KQC41346.1
   Note: Reaction included by getModelFromHomology

29. TAG lipase (1-16:0, 2-16:1, 3-16:1), lipid particle, EC 3.1.1.-, 3.1.1.3
   H2O + triglyceride (1-16:0, 2-16:1, 3-16:1) → H+ + palmitoleate + diglyceride (1-16:0, 2-16:1)  (system)
   Genes: KQC41069.1 or KQC42058.1 or KQC42546.1 or KQC45605.1
   Note: Reaction included by getModelFromHomology

30. diacylglycerol acyltransferase (1-16:0, 2-16:1, 3-18:0), ER membrane, EC 2.3.1.20, 2.3.1.22, 2.3.1.26
   stearoyl-CoA + diglyceride (1-16:0, 2-16:1) → CoA + triglyceride (1-16:0, 2-16:1, 3-18:0)  (system)
   Genes: KQC40924.1 or KQC41335.1 or KQC45231.1
   Note: Reaction included by getModelFromHomology

31. TAG lipase (1-16:0, 2-16:1, 3-18:0), lipid particle, EC 3.1.1.-, 3.1.1.3
   H2O + triglyceride (1-16:0, 2-16:1, 3-18:0) → H+ + stearate + diglyceride (1-16:0, 2-16:1)  (system)
   Genes: KQC41069.1 or KQC42058.1 or KQC42546.1 or KQC45605.1
   Note: Reaction included by getModelFromHomology

32. diacylglycerol acyltransferase (1-16:0, 2-16:1, 3-18:1), ER membrane, EC 2.3.1.20, 2.3.1.22, 2.3.1.26
   oleoyl-CoA + diglyceride (1-16:0, 2-16:1) → CoA + triglyceride (1-16:0, 2-16:1, 3-18:1)  (system)
   Genes: KQC40924.1 or KQC41335.1 or KQC45231.1
   Note: Reaction included by getModelFromHomology

33. PE (1-16:0, 2-18:1) diacylglycerol (1-16:0, 2-16:1) acyltransferase, ER membrane, EC 2.3.1.158
   diglyceride (1-16:0, 2-16:1) + phosphatidylethanolamine (1-16:0, 2-18:1) ⇌ triglyceride (1-16:0, 2-16:1, 3-18:1) + 1-acylglycerophosphoethanolamine (16:0)  (system)
   Genes: KQC41346.1
   Note: Reaction included by getModelFromHomology

34. PE (1-16:1, 2-18:1) diacylglycerol (1-16:0, 2-16:1) acyltransferase, ER membrane, EC 2.3.1.158
   diglyceride (1-16:0, 2-16:1) + phosphatidylethanolamine (1-16:1, 2-18:1) ⇌ triglyceride (1-16:0, 2-16:1, 3-18:1) + 1-acylglycerophosphoethanolamine (16:1)  (system)
   Genes: KQC41346.1
   Note: Reaction included by getModelFromHomology

35. PE (1-18:0, 2-18:1) diacylglycerol (1-16:0, 2-16:1) acyltransferase, ER membrane, EC 2.3.1.158
   diglyceride (1-16:0, 2-16:1) + phosphatidylethanolamine (1-18:0, 2-18:1) ⇌ triglyceride (1-16:0, 2-16:1, 3-18:1) + 1-acylglycerophosphoethanolamine (18:0)  (system)
   Genes: KQC41346.1
   Note: Reaction included by getModelFromHomology

36. PE (1-18:1, 2-18:1) diacylglycerol (1-16:0, 2-16:1) acyltransferase, ER membrane, EC 2.3.1.158
   diglyceride (1-16:0, 2-16:1) + phosphatidylethanolamine (1-18:1, 2-18:1) ⇌ triglyceride (1-16:0, 2-16:1, 3-18:1) + 1-acylglycerophosphoethanolamine (18:1)  (system)
   Genes: KQC41346.1
   Note: Reaction included by getModelFromHomology

37. PC (1-16:0, 2-18:1) diacylglycerol (1-16:0, 2-16:1) acyltransferase, ER membrane, EC 2.3.1.158
   diglyceride (1-16:0, 2-16:1) + phosphatidylcholine (1-16:0, 2-18:1) ⇌ triglyceride (1-16:0, 2-16:1, 3-18:1) + 1-acylglycerophosphocholine (16:0)  (system)
   Genes: KQC41346.1
   Note: Reaction included by getModelFromHomology

38. PC (1-16:1, 2-18:1) diacylglycerol (1-16:0, 2-16:1) acyltransferase, ER membrane, EC 2.3.1.158
   diglyceride (1-16:0, 2-16:1) + phosphatidylcholine (1-16:1, 2-18:1) ⇌ triglyceride (1-16:0, 2-16:1, 3-18:1) + 1-acylglycerophosphocholine (16:1)  (system)
   Genes: KQC41346.1
   Note: Reaction included by getModelFromHomology

39. PC (1-18:0, 2-18:1) diacylglycerol (1-16:0, 2-16:1) acyltransferase, ER membrane, EC 2.3.1.158
   diglyceride (1-16:0, 2-16:1) + phosphatidylcholine (1-18:0, 2-18:1) ⇌ triglyceride (1-16:0, 2-16:1, 3-18:1) + 1-acylglycerophosphocholine (18:0)  (system)
   Genes: KQC41346.1
   Note: Reaction included by getModelFromHomology

40. PC (1-18:1, 2-18:1) diacylglycerol (1-16:0, 2-16:1) acyltransferase, ER membrane, EC 2.3.1.158
   diglyceride (1-16:0, 2-16:1) + phosphatidylcholine (1-18:1, 2-18:1) ⇌ triglyceride (1-16:0, 2-16:1, 3-18:1) + 1-acylglycerophosphocholine (18:1)  (system)
   Genes: KQC41346.1
   Note: Reaction included by getModelFromHomology

41. TAG lipase (1-16:0, 2-16:1, 3-18:1), lipid particle, EC 3.1.1.-, 3.1.1.3
   H2O + triglyceride (1-16:0, 2-16:1, 3-18:1) → H+ + oleate + diglyceride (1-16:0, 2-16:1)  (system)
   Genes: KQC41069.1 or KQC42058.1 or KQC42546.1 or KQC45605.1
   Note: Reaction included by getModelFromHomology

42. DAG lipase (1-16:0, 2-16:1), lipid particle, EC 3.1.1.3
   H2O + diglyceride (1-16:0, 2-16:1) → H+ + palmitoleate + 1-monoglyceride (16:0)  (system)
   Genes: KQC42058.1
   Note: Reaction included by getModelFromHomology

43. MAG lipase (1-16:0), lipid particle, EC 3.1.1.23
   H2O + 1-monoglyceride (16:0) → glycerol + H+ + palmitate  (system)
   Genes: KQC42716.1
   Note: Reaction included by getModelFromHomology

44. glycerol kinase, EC 2.7.1.30
   ATP + glycerol → ADP + glycerol 3-phosphate + H+  (system)
   Genes: KQC43604.1
   Note: Reaction included by getModelFromHomology

45. glycerol-3-phosphatase, EC 3.1.3.21
   glycerol 3-phosphate + H2O → glycerol + phosphate  (system)
   Genes: KQC43262.1 or KQC43528.1 or KQC43529.1 or KQC44376.1
   Note: Reaction included by getModelFromHomology

46. glycerol-3-phosphate acyltransferase (16:0), ER membrane, EC 2.3.1.15, 2.3.1.42
   glycerol 3-phosphate + palmitoyl-CoA → CoA + 1-acyl-sn-glycerol 3-phosphate (16:0)  (system)
   Genes: KQC42568.1 or KQC45408.1 or KQC45409.1
   Note: Reaction included by getModelFromHomology

47. 1-acyl-sn-glycerol-3-phosphate acyltransferase (1-16:0, 2-16:1), ER membrane, EC 2.3.1.23, 2.3.1.51
   palmitoleoyl-CoA(4-) + 1-acyl-sn-glycerol 3-phosphate (16:0) → CoA + phosphatidate (1-16:0, 2-16:1)  (system)
   Genes: KQC40985.1
   Note: Reaction included by getModelFromHomology

48. 1-acyl-sn-glycerol-3-phosphate acyltransferase (1-16:0, 2-18:1), ER membrane, EC 2.3.1.23, 2.3.1.51, 3.1.1.3
   oleoyl-CoA + 1-acyl-sn-glycerol 3-phosphate (16:0) → CoA + phosphatidate (1-16:0, 2-18:1)  (system)
   Genes: KQC40985.1 or KQC41069.1 or KQC42546.1 or KQC45008.1
   Note: Reaction included by getModelFromHomology

49. PA phosphatase (1-16:0, 2-18:1), ER membrane, EC 3.1.3.-, 3.1.3.4, 3.1.3.81
   H2O + phosphatidate (1-16:0, 2-18:1) → phosphate + diglyceride (1-16:0, 2-18:1)  (system)
   Genes: KQC41915.1 or KQC44507.1 or KQC44708.1
   Note: Reaction included by getModelFromHomology

50. diacylglycerol acyltransferase (1-16:0, 2-18:1, 3-16:0), ER membrane, EC 2.3.1.20, 2.3.1.22, 2.3.1.26
   palmitoyl-CoA + diglyceride (1-16:0, 2-18:1) → CoA + triglyceride (1-16:0, 2-18:1, 3-16:0)  (system)
   Genes: KQC40924.1 or KQC41335.1 or KQC45231.1
   Note: Reaction included by getModelFromHomology

51. TAG lipase (1-16:0, 2-18:1, 3-16:0), lipid particle, EC 3.1.1.-, 3.1.1.3
   H2O + triglyceride (1-16:0, 2-18:1, 3-16:0) → H+ + palmitate + diglyceride (1-16:0, 2-18:1)  (system)
   Genes: KQC41069.1 or KQC42058.1 or KQC42546.1 or KQC45605.1
   Note: Reaction included by getModelFromHomology

52. diacylglycerol acyltransferase (1-16:0, 2-18:1, 3-16:1), ER membrane, EC 2.3.1.20, 2.3.1.22, 2.3.1.26
   palmitoleoyl-CoA(4-) + diglyceride (1-16:0, 2-18:1) → CoA + triglyceride (1-16:0, 2-18:1, 3-16:1)  (system)
   Genes: KQC40924.1 or KQC41335.1 or KQC45231.1
   Note: Reaction included by getModelFromHomology

53. PE (1-16:0, 2-16:1) diacylglycerol (1-16:0, 2-18:1) acyltransferase, ER membrane, EC 2.3.1.158
   diglyceride (1-16:0, 2-18:1) + phosphatidylethanolamine (1-16:0, 2-16:1) ⇌ triglyceride (1-16:0, 2-18:1, 3-16:1) + 1-acylglycerophosphoethanolamine (16:0)  (system)
   Genes: KQC41346.1
   Note: Reaction included by getModelFromHomology

54. PE (1-16:1, 2-16:1) diacylglycerol (1-16:0, 2-18:1) acyltransferase, ER membrane, EC 2.3.1.158
   diglyceride (1-16:0, 2-18:1) + phosphatidylethanolamine (1-16:1, 2-16:1) ⇌ triglyceride (1-16:0, 2-18:1, 3-16:1) + 1-acylglycerophosphoethanolamine (16:1)  (system)
   Genes: KQC41346.1
   Note: Reaction included by getModelFromHomology

55. PE (1-18:0, 2-16:1) diacylglycerol (1-16:0, 2-18:1) acyltransferase, ER membrane, EC 2.3.1.158
   diglyceride (1-16:0, 2-18:1) + phosphatidylethanolamine (1-18:0, 2-16:1) ⇌ triglyceride (1-16:0, 2-18:1, 3-16:1) + 1-acylglycerophosphoethanolamine (18:0)  (system)
   Genes: KQC41346.1
   Note: Reaction included by getModelFromHomology

56. PE (1-18:1, 2-16:1) diacylglycerol (1-16:0, 2-18:1) acyltransferase, ER membrane, EC 2.3.1.158
   diglyceride (1-16:0, 2-18:1) + phosphatidylethanolamine (1-18:1, 2-16:1) ⇌ triglyceride (1-16:0, 2-18:1, 3-16:1) + 1-acylglycerophosphoethanolamine (18:1)  (system)
   Genes: KQC41346.1
   Note: Reaction included by getModelFromHomology

57. PC (1-16:0, 2-16:1) diacylglycerol (1-16:0, 2-18:1) acyltransferase, ER membrane, EC 2.3.1.158
   diglyceride (1-16:0, 2-18:1) + phosphatidylcholine (1-16:0, 2-16:1) ⇌ triglyceride (1-16:0, 2-18:1, 3-16:1) + 1-acylglycerophosphocholine (16:0)  (system)
   Genes: KQC41346.1
   Note: Reaction included by getModelFromHomology

58. PC (1-16:1, 2-16:1) diacylglycerol (1-16:0, 2-18:1) acyltransferase, ER membrane, EC 2.3.1.158
   diglyceride (1-16:0, 2-18:1) + phosphatidylcholine (1-16:1, 2-16:1) ⇌ triglyceride (1-16:0, 2-18:1, 3-16:1) + 1-acylglycerophosphocholine (16:1)  (system)
   Genes: KQC41346.1
   Note: Reaction included by getModelFromHomology

59. PC (1-18:0, 2-16:1) diacylglycerol (1-16:0, 2-18:1) acyltransferase, ER membrane, EC 2.3.1.158
   diglyceride (1-16:0, 2-18:1) + phosphatidylcholine (1-18:0, 2-16:1) ⇌ triglyceride (1-16:0, 2-18:1, 3-16:1) + 1-acylglycerophosphocholine (18:0)  (system)
   Genes: KQC41346.1
   Note: Reaction included by getModelFromHomology

60. PC (1-18:1, 2-16:1) diacylglycerol (1-16:0, 2-18:1) acyltransferase, ER membrane, EC 2.3.1.158
   diglyceride (1-16:0, 2-18:1) + phosphatidylcholine (1-18:1, 2-16:1) ⇌ triglyceride (1-16:0, 2-18:1, 3-16:1) + 1-acylglycerophosphocholine (18:1)  (system)
   Genes: KQC41346.1
   Note: Reaction included by getModelFromHomology

61. TAG lipase (1-16:0, 2-18:1, 3-16:1), lipid particle, EC 3.1.1.-, 3.1.1.3
   H2O + triglyceride (1-16:0, 2-18:1, 3-16:1) → H+ + palmitoleate + diglyceride (1-16:0, 2-18:1)  (system)
   Genes: KQC41069.1 or KQC42058.1 or KQC42546.1 or KQC45605.1
   Note: Reaction included by getModelFromHomology

62. diacylglycerol acyltransferase (1-16:0, 2-18:1, 3-18:0), ER membrane, EC 2.3.1.20, 2.3.1.22, 2.3.1.26
   stearoyl-CoA + diglyceride (1-16:0, 2-18:1) → CoA + triglyceride (1-16:0, 2-18:1, 3-18:0)  (system)
   Genes: KQC40924.1 or KQC41335.1 or KQC45231.1
   Note: Reaction included by getModelFromHomology

63. TAG lipase (1-16:0, 2-18:1, 3-18:0), lipid particle, EC 3.1.1.-, 3.1.1.3
   H2O + triglyceride (1-16:0, 2-18:1, 3-18:0) → H+ + stearate + diglyceride (1-16:0, 2-18:1)  (system)
   Genes: KQC41069.1 or KQC42058.1 or KQC42546.1 or KQC45605.1
   Note: Reaction included by getModelFromHomology

64. diacylglycerol acyltransferase (1-16:0, 2-18:1, 3-18:1), ER membrane, EC 2.3.1.20, 2.3.1.22, 2.3.1.26
   oleoyl-CoA + diglyceride (1-16:0, 2-18:1) → CoA + triglyceride (1-16:0, 2-18:1, 3-18:1)  (system)
   Genes: KQC40924.1 or KQC41335.1 or KQC45231.1
   Note: Reaction included by getModelFromHomology

65. PE (1-16:0, 2-18:1) diacylglycerol (1-16:0, 2-18:1) acyltransferase, ER membrane, EC 2.3.1.158
   diglyceride (1-16:0, 2-18:1) + phosphatidylethanolamine (1-16:0, 2-18:1) ⇌ triglyceride (1-16:0, 2-18:1, 3-18:1) + 1-acylglycerophosphoethanolamine (16:0)  (system)
   Genes: KQC41346.1
   Note: Reaction included by getModelFromHomology

66. PE (1-16:1, 2-18:1) diacylglycerol (1-16:0, 2-18:1) acyltransferase, ER membrane, EC 2.3.1.158
   diglyceride (1-16:0, 2-18:1) + phosphatidylethanolamine (1-16:1, 2-18:1) ⇌ triglyceride (1-16:0, 2-18:1, 3-18:1) + 1-acylglycerophosphoethanolamine (16:1)  (system)
   Genes: KQC41346.1
   Note: Reaction included by getModelFromHomology

67. PE (1-18:0, 2-18:1) diacylglycerol (1-16:0, 2-18:1) acyltransferase, ER membrane, EC 2.3.1.158
   diglyceride (1-16:0, 2-18:1) + phosphatidylethanolamine (1-18:0, 2-18:1) ⇌ triglyceride (1-16:0, 2-18:1, 3-18:1) + 1-acylglycerophosphoethanolamine (18:0)  (system)
   Genes: KQC41346.1
   Note: Reaction included by getModelFromHomology

68. PE (1-18:1, 2-18:1) diacylglycerol (1-16:0, 2-18:1) acyltransferase, ER membrane, EC 2.3.1.158
   diglyceride (1-16:0, 2-18:1) + phosphatidylethanolamine (1-18:1, 2-18:1) ⇌ triglyceride (1-16:0, 2-18:1, 3-18:1) + 1-acylglycerophosphoethanolamine (18:1)  (system)
   Genes: KQC41346.1
   Note: Reaction included by getModelFromHomology

69. PC (1-16:0, 2-18:1) diacylglycerol (1-16:0, 2-18:1) acyltransferase, ER membrane, EC 2.3.1.158
   diglyceride (1-16:0, 2-18:1) + phosphatidylcholine (1-16:0, 2-18:1) ⇌ triglyceride (1-16:0, 2-18:1, 3-18:1) + 1-acylglycerophosphocholine (16:0)  (system)
   Genes: KQC41346.1
   Note: Reaction included by getModelFromHomology

70. PC (1-16:1, 2-18:1) diacylglycerol (1-16:0, 2-18:1) acyltransferase, ER membrane, EC 2.3.1.158
   diglyceride (1-16:0, 2-18:1) + phosphatidylcholine (1-16:1, 2-18:1) ⇌ triglyceride (1-16:0, 2-18:1, 3-18:1) + 1-acylglycerophosphocholine (16:1)  (system)
   Genes: KQC41346.1
   Note: Reaction included by getModelFromHomology

71. PC (1-18:0, 2-18:1) diacylglycerol (1-16:0, 2-18:1) acyltransferase, ER membrane, EC 2.3.1.158
   diglyceride (1-16:0, 2-18:1) + phosphatidylcholine (1-18:0, 2-18:1) ⇌ triglyceride (1-16:0, 2-18:1, 3-18:1) + 1-acylglycerophosphocholine (18:0)  (system)
   Genes: KQC41346.1
   Note: Reaction included by getModelFromHomology

72. PC (1-18:1, 2-18:1) diacylglycerol (1-16:0, 2-18:1) acyltransferase, ER membrane, EC 2.3.1.158
   diglyceride (1-16:0, 2-18:1) + phosphatidylcholine (1-18:1, 2-18:1) ⇌ triglyceride (1-16:0, 2-18:1, 3-18:1) + 1-acylglycerophosphocholine (18:1)  (system)
   Genes: KQC41346.1
   Note: Reaction included by getModelFromHomology

73. TAG lipase (1-16:0, 2-18:1, 3-18:1), lipid particle, EC 3.1.1.-, 3.1.1.3
   H2O + triglyceride (1-16:0, 2-18:1, 3-18:1) → H+ + oleate + diglyceride (1-16:0, 2-18:1)  (system)
   Genes: KQC41069.1 or KQC42058.1 or KQC42546.1 or KQC45605.1
   Note: Reaction included by getModelFromHomology

74. DAG lipase (1-16:0, 2-18:1), lipid particle, EC 3.1.1.3
   H2O + diglyceride (1-16:0, 2-18:1) → H+ + oleate + 1-monoglyceride (16:0)  (system)
   Genes: KQC42058.1 or KQC44918.1
   Note: Reaction included by getModelFromHomology

75. PC (1-18:1, 2-16:1) diacylglycerol (1-16:1, 2-16:1) acyltransferase, ER membrane, EC 2.3.1.158
   diglyceride (1-16:1, 2-16:1) + phosphatidylcholine (1-18:1, 2-16:1) ⇌ triglyceride (1-16:1, 2-16:1, 3-16:1) + 1-acylglycerophosphocholine (18:1)  (system)
   Genes: KQC41346.1
   Note: Reaction included by getModelFromHomology

76. PE (1-16:0, 2-16:1) diacylglycerol (1-16:1, 2-16:1) acyltransferase, ER membrane, EC 2.3.1.158
   diglyceride (1-16:1, 2-16:1) + phosphatidylethanolamine (1-16:0, 2-16:1) ⇌ triglyceride (1-16:1, 2-16:1, 3-16:1) + 1-acylglycerophosphoethanolamine (16:0)  (system)
   Genes: KQC41346.1
   Note: Reaction included by getModelFromHomology

77. PE (1-16:1, 2-16:1) diacylglycerol (1-16:1, 2-16:1) acyltransferase, ER membrane, EC 2.3.1.158
   diglyceride (1-16:1, 2-16:1) + phosphatidylethanolamine (1-16:1, 2-16:1) ⇌ triglyceride (1-16:1, 2-16:1, 3-16:1) + 1-acylglycerophosphoethanolamine (16:1)  (system)
   Genes: KQC41346.1
   Note: Reaction included by getModelFromHomology

78. PE (1-18:0, 2-16:1) diacylglycerol (1-16:1, 2-16:1) acyltransferase, ER membrane, EC 2.3.1.158
   diglyceride (1-16:1, 2-16:1) + phosphatidylethanolamine (1-18:0, 2-16:1) ⇌ triglyceride (1-16:1, 2-16:1, 3-16:1) + 1-acylglycerophosphoethanolamine (18:0)  (system)
   Genes: KQC41346.1
   Note: Reaction included by getModelFromHomology

79. PE (1-18:1, 2-16:1) diacylglycerol (1-16:1, 2-16:1) acyltransferase, ER membrane, EC 2.3.1.158
   diglyceride (1-16:1, 2-16:1) + phosphatidylethanolamine (1-18:1, 2-16:1) ⇌ triglyceride (1-16:1, 2-16:1, 3-16:1) + 1-acylglycerophosphoethanolamine (18:1)  (system)
   Genes: KQC41346.1
   Note: Reaction included by getModelFromHomology

80. PC (1-16:0, 2-16:1) diacylglycerol (1-16:1, 2-16:1) acyltransferase, ER membrane, EC 2.3.1.158
   diglyceride (1-16:1, 2-16:1) + phosphatidylcholine (1-16:0, 2-16:1) ⇌ triglyceride (1-16:1, 2-16:1, 3-16:1) + 1-acylglycerophosphocholine (16:0)  (system)
   Genes: KQC41346.1
   Note: Reaction included by getModelFromHomology

81. PC (1-16:1, 2-16:1) diacylglycerol (1-16:1, 2-16:1) acyltransferase, ER membrane, EC 2.3.1.158
   diglyceride (1-16:1, 2-16:1) + phosphatidylcholine (1-16:1, 2-16:1) ⇌ triglyceride (1-16:1, 2-16:1, 3-16:1) + 1-acylglycerophosphocholine (16:1)  (system)
   Genes: KQC41346.1
   Note: Reaction included by getModelFromHomology

82. PC (1-18:0, 2-16:1) diacylglycerol (1-16:1, 2-16:1) acyltransferase, ER membrane, EC 2.3.1.158
   diglyceride (1-16:1, 2-16:1) + phosphatidylcholine (1-18:0, 2-16:1) ⇌ triglyceride (1-16:1, 2-16:1, 3-16:1) + 1-acylglycerophosphocholine (18:0)  (system)
   Genes: KQC41346.1
   Note: Reaction included by getModelFromHomology

83. TAG lipase (1-16:1, 2-16:1, 3-16:1), lipid particle, EC 3.1.1.-, 3.1.1.3
   H2O + triglyceride (1-16:1, 2-16:1, 3-16:1) → H+ + palmitoleate + diglyceride (1-16:1, 2-16:1)  (system)
   Genes: KQC41069.1 or KQC42058.1 or KQC42546.1 or KQC45605.1
   Note: Reaction included by getModelFromHomology

84. diacylglycerol acyltransferase (1-16:1, 2-16:1, 3-16:0), ER membrane, EC 2.3.1.20, 2.3.1.22, 2.3.1.26
   palmitoyl-CoA + diglyceride (1-16:1, 2-16:1) → CoA + triglyceride (1-16:1, 2-16:1, 3-16:0)  (system)
   Genes: KQC40924.1 or KQC41335.1 or KQC45231.1
   Note: Reaction included by getModelFromHomology

85. TAG lipase (1-16:1, 2-16:1, 3-16:0), lipid particle, EC 3.1.1.-, 3.1.1.3
   H2O + triglyceride (1-16:1, 2-16:1, 3-16:0) → H+ + palmitate + diglyceride (1-16:1, 2-16:1)  (system)
   Genes: KQC41069.1 or KQC42058.1 or KQC42546.1 or KQC45605.1
   Note: Reaction included by getModelFromHomology

86. diacylglycerol acyltransferase (1-16:1, 2-16:1, 3-16:1), ER membrane, EC 2.3.1.20, 2.3.1.22, 2.3.1.26
   palmitoleoyl-CoA(4-) + diglyceride (1-16:1, 2-16:1) → CoA + triglyceride (1-16:1, 2-16:1, 3-16:1)  (system)
   Genes: KQC40924.1 or KQC41335.1 or KQC45231.1
   Note: Reaction included by getModelFromHomology

87. diacylglycerol acyltransferase (1-16:1, 2-16:1, 3-18:0), ER membrane, EC 2.3.1.20, 2.3.1.22, 2.3.1.26
   stearoyl-CoA + diglyceride (1-16:1, 2-16:1) → CoA + triglyceride (1-16:1, 2-16:1, 3-18:0)  (system)
   Genes: KQC40924.1 or KQC41335.1 or KQC45231.1
   Note: Reaction included by getModelFromHomology